SRR9219969.asm1 (Gibbons-Lab/2021_microbiome_course_data): Galactose metabolism
Organism: an organism or community that the file does not name
3 reactions and 2 genes.
The model file names no subsystems; reactions are grouped by the subsystem or pathway that their identifiers have in BiGG, VMH, KEGG or MetaCyc, so a group may be only a fragment of its pathway.

1. CT6PT
   CTP + D-Tagatose 6-phosphate => CDP + H+ + D-Tagatose 1,6-biphosphate  (cytosol)
   Genes: k141_108_68

2. Galactose 1 phosphate uridylyltransferase (GALT), EC 2.7.7.10, 2.7.7.64
   Alpha-D-Galactose 1-phosphate + H+ + UTP <=> Diphosphate + UDPgalactose  (cytosol)
   Genes: k141_57_224
   Rhea 14209, 14210; KEGG R00502; MetaNetX MNXR100014

3. UT6PT
   D-Tagatose 6-phosphate + UTP => H+ + D-Tagatose 1,6-biphosphate + UDP  (cytosol)
   Genes: k141_108_68

Genes: k141_108_68, k141_57_224